# Biosynthesis of nucleotide sugars - Rhizoctonia solani
KEGG pathway rsx01250
Organism: Rhizoctonia solani (Eukaryotes > Fungi > Basidiomycetes > Agaricomycetes)
The steps and any description are KEGG's general ones. This genome's genes are matched to them by orthology.
Only part of this genome's gene assignments is listed here.
Class: Pathway map

UDP-GlcNAc biosynthesis, eukaryotes, Fru-6P => UDP-GlcNAc (module M00892, complete in this genome)
(1) D-Fructose 6-phosphate => D-Glucosamine 6-phosphate. L-Glutamine + D-Fructose 6-phosphate <=> L-Glutamate + D-Glucosamine 6-phosphate (R00768, EC 2.6.1.16). Catalysed by glutamine---fructose-6-phosphate transaminase (isomerizing): RhiXN_00502.
(2) D-Glucosamine 6-phosphate => N-Acetyl-D-glucosamine 6-phosphate. Acetyl-CoA + D-Glucosamine 6-phosphate <=> CoA + N-Acetyl-D-glucosamine 6-phosphate (R02058, EC 2.3.1.4). Catalysed by glucosamine-phosphate N-acetyltransferase: RhiXN_05062.
(3) N-Acetyl-D-glucosamine 6-phosphate <=> N-Acetyl-alpha-D-glucosamine 1-phosphate (R08193, EC 5.4.2.3). Catalysed by phosphoacetylglucosamine mutase: RhiXN_00655.
(4) N-Acetyl-alpha-D-glucosamine 1-phosphate => UDP-N-acetyl-alpha-D-glucosamine. UTP + N-Acetyl-alpha-D-glucosamine 1-phosphate <=> Diphosphate + UDP-N-acetyl-alpha-D-glucosamine (R00416, EC 2.7.7.23). Catalysed by UDP-N-acetylglucosamine/UDP-N-acetylgalactosamine diphosphorylase: RhiXN_09718.

UDP-Glc biosynthesis, Glc => UDP-Glc (module M00549, complete in this genome)
(1) alpha-D-Glucose => alpha-D-Glucose 6-phosphate. ATP + alpha-D-Glucose <=> ADP + alpha-D-Glucose 6-phosphate (R01786, EC 2.7.1.1). Catalysed by hexokinase: RhiXN_00609.
(2) alpha-D-Glucose 6-phosphate => D-Glucose 1-phosphate. D-Glucose 1-phosphate <=> alpha-D-Glucose 6-phosphate (R00959, EC 5.4.2.2). Catalysed by phosphoglucomutase: RhiXN_05683.
(3) D-Glucose 1-phosphate => UDP-glucose. UTP + D-Glucose 1-phosphate <=> Diphosphate + UDP-glucose (R00289, EC 2.7.7.9). Catalysed by UTP--glucose-1-phosphate uridylyltransferase: RhiXN_06370.

GDP-Man biosynthesis, Man => GDP-Man (module M01015, complete in this genome)
(1) D-Mannose => D-Mannose 6-phosphate. ATP + D-Mannose <=> ADP + D-Mannose 6-phosphate (R01326, EC 2.7.1.1). Catalysed by hexokinase: RhiXN_00609.
(2) D-Mannose 6-phosphate <=> D-Mannose 1-phosphate (R01818, EC 5.4.2.8). Catalysed by phosphomannomutase: RhiXN_05169.
(3) D-Mannose 1-phosphate => GDP-mannose. GTP + D-Mannose 1-phosphate <=> Diphosphate + GDP-mannose (R00885, EC 2.7.7.13). Catalysed by mannose-1-phosphate guanylyltransferase: RhiXN_02194.

UDP-Gal biosynthesis, Gal => UDP-Gal (module M00554, complete in this genome)
(1) alpha-D-Galactose => alpha-D-Galactose 1-phosphate. ATP + alpha-D-Galactose <=> ADP + alpha-D-Galactose 1-phosphate (R01092, EC 2.7.1.6). Catalysed by galactokinase: RhiXN_02626.
(2) alpha-D-Galactose 1-phosphate => UDP-alpha-D-galactose. UDP-glucose + alpha-D-Galactose 1-phosphate <=> D-Glucose 1-phosphate + UDP-alpha-D-galactose (R00955, EC 2.7.7.12). Catalysed by UDPglucose--hexose-1-phosphate uridylyltransferase: RhiXN_02259.

GDP-L-Fuc biosynthesis, GDP-Man => GDP-L-Fuc (module M01016, complete in this genome)
(1) GDP-mannose => GDP-4-dehydro-6-deoxy-D-mannose. GDP-mannose <=> GDP-4-dehydro-6-deoxy-D-mannose + H2O (R00888, EC 4.2.1.47). Catalysed by GDPmannose 4,6-dehydratase: RhiXN_11058.
(2) GDP-4-dehydro-6-deoxy-D-mannose => GDP-L-fucose. GDP-L-fucose + NADP+ <=> GDP-4-dehydro-6-deoxy-D-mannose + NADPH + H+ (R05692, EC 1.1.1.271). Catalysed by GDP-L-fucose synthase: RhiXN_10848.

UDP-Xyl/L-Ara biosynthesis, UDP-Glc => UDP-Xyl => UDP-L-Ala (module M00997, partly present)
(1) UDP-glucose => UDP-glucuronate. UDP-glucose + H2O + 2 NAD+ <=> UDP-glucuronate + 2 NADH + 2 H+ (R00286, EC 1.1.1.22). Catalysed by UDPglucose 6-dehydrogenase: RhiXN_10793.
(2) UDP-glucuronate => UDP-D-xylose. UDP-glucuronate <=> UDP-D-xylose + CO2 (R01384, EC 4.1.1.35). Catalysed by UDP-glucuronate decarboxylase: RhiXN_04274.
(3) UDP-D-xylose <=> UDP-L-arabinose. Reaction R01473.

Further reactions
  D-Fructose 6-phosphate <=> D-Mannose 6-phosphate. D-Mannose 6-phosphate <=> D-Fructose 6-phosphate (R00772, EC 5.3.1.8). Catalysed by mannose-6-phosphate isomerase: RhiXN_03739.
  N-Acetyl-alpha-D-galactosamine 1-phosphate => UDP-N-acetyl-D-galactosamine. UTP + N-Acetyl-alpha-D-galactosamine 1-phosphate <=> Diphosphate + UDP-N-acetyl-D-galactosamine (R10183, EC 2.7.7.83). Catalysed by UDP-N-acetylglucosamine/UDP-N-acetylgalactosamine diphosphorylase: RhiXN_09718.
  myo-Inositol => D-Glucuronate. myo-Inositol + Oxygen <=> D-Glucuronate + H2O (R01184, EC 1.13.99.1). Catalysed by inositol oxygenase: RhiXN_00236.
  UDP-glucose <=> UDP-alpha-D-galactose (R00291, EC 5.1.3.2). Catalysed by UDP-glucose 4-epimerase: RhiXN_09811.
  alpha-D-Glucose 6-phosphate <=> D-Fructose 6-phosphate (R13199, EC 5.3.1.9). Catalysed by glucose-6-phosphate isomerase: RhiXN_05145.
  D-Fructose => D-Fructose 6-phosphate. ATP + D-Fructose <=> ADP + D-Fructose 6-phosphate (R00760, EC 2.7.1.1). Catalysed by hexokinase: RhiXN_00609.
  D-Glucosamine => D-Glucosamine 6-phosphate. ATP + D-Glucosamine <=> ADP + D-Glucosamine 6-phosphate (R01961, EC 2.7.1.1). Catalysed by hexokinase: RhiXN_00609.

Modules complete in this genome
  UDP-Glc biosynthesis, Glc => UDP-Glc (M00549)
  UDP-Gal biosynthesis, Gal => UDP-Gal (M00554)
  UDP-GlcNAc biosynthesis, eukaryotes, Fru-6P => UDP-GlcNAc (M00892)
  GDP-L-Fuc biosynthesis, GDP-Man => GDP-L-Fuc (M01016)
  GDP-Man biosynthesis, Man => GDP-Man (M01015)
  GDP-Man biosynthesis, Fru-6P => GDP-Man (M01000)
